D-galactose degradation I (Leloir pathway) in an organism or community that the file does not name
Subsystem of filtered-Reactions.tbl (DriesClose/Validation-PaRMMoSaHN), a genome-scale metabolic model of an organism or community that the file does not name. It holds 10 reactions and 4 genes.

reaction | equation | compartment | EC | gene rule | PMID
UDPglucose 4-epimerase | UDP-glucose <-> UDP-galactose | cytosol | 5.1.3.2 | BPNJPA_06385 | -
UDP-N-acetyl-D-glucosamine 4-epimerase | UDP-N-acetylglucosamine <-> UDP-N-acetyl-D-galactosamine | cytosol | 5.1.3.7 | BPNJPA_06385 | -
alpha-D-Glucose 1-phosphate 1,6-phosphomutase | Glucose-1-phosphate <-> D-glucose-6-phosphate | cytosol | 5.4.2.2, 2.7.5.1 | BPNJPA_01295 | -
D-Ribose 1,5-phosphomutase | Ribose 1-phosphate <-> ribose-5-phosphate | cytosol | 5.4.2.7, 2.7.5.6 | BPNJPA_00425 or BPNJPA_01295 | -
D-glucose 1-epimerase | D-Glucose <-> beta-D-Glucose | cytosol | 5.1.3.3 | BPNJPA_14865 | -
dTDPglucose 4-epimerase | dTDPglucose <-> dTDP-galactose | cytosol | 5.1.3.2 | BPNJPA_06385 | -
alpha-D-Hexose 1-phosphate 1,6-phosphomutase | alpha-D-Hexose 1-phosphate <-> alpha-D-Hexose 6-phosphate | cytosol | 5.4.2.2, 2.7.5.1 | BPNJPA_01295 | -
aldose-1-epimerase | beta D-Galactose <-> Galactose | cytosol | 5.1.3.3 | BPNJPA_14865 | -
alpha-D-glucose 1,6-phosphomutase | Glucose-1-phosphate <-> beta-D-Glucose 6-phosphate | cytosol | 5.4.2.2, 2.7.5.1 | BPNJPA_01295 | -
D-Ribose 1,5-phosphomutase | Ribose 1-phosphate <-> alpha-D-Ribose 5-phosphate | cytosol | 5.4.2.7, 2.7.5.6 | BPNJPA_00425 or BPNJPA_01295 | -

Genes: BPNJPA_06385, BPNJPA_01295, BPNJPA_00425, BPNJPA_14865